Lysine biosynthesis in Gardnerella vaginalis
Subsystem of 2702.521 (emmamglass/bacterialvaginosis_interactions), a genome-scale metabolic model of Gardnerella vaginalis. It holds 3 reactions and 6 genes.
The model file names no subsystems; reactions are grouped by the subsystem or pathway that their identifiers have in BiGG, VMH, KEGG or MetaCyc, so a group may be only a fragment of its pathway.
Identifiers like pacd:EGX94_09825 are KEGG genes, often of other species, which seem to stand in for this genome's matching genes.

- meso-2,6-Diaminopimelate + UDP-N-acetylmuramoyl-L-alanyl-D-glutamate + ATP => UDP-N-acetylmuramoyl-L-alanyl-D-gamma-glutamyl-meso-2-6-diaminopimelate + ADP + Phosphate + H+ in the cytosol. Udp-N-Acetylmuramoyl-L-Alanyl-D-Glutamate:(L)-Meso-2,6-Diaminoheptanedioate Gamma-Ligase (Adp-Forming) (EC 6.3.2.13), encoded by pacd:EGX94_09825 or smur:BWP33_05770 or blo:BL1356.
- ATP + Ala-Ala + UDP-N-acetylmuramoyl-L-alanyl-D-gamma-glutamyl-meso-2-6-diaminopimelate <=> UDP-N-acetylmuramoyl-L-alanyl-D-glutamyl-6-carboxy-L-lysyl-D-alanyl- D-alanine + ADP + Phosphate + H+ in the cytosol. UDP-N-acetylmuramoyl-L-alanyl-D-glutamyl-meso-2,6-diaminopimeloyl-D-alanyl-D-alanine synthetase (EC 6.3.2.10, 6.3.2.15), encoded by slac:SKTS_14590 or gvh:HMPREF9231_1087.
- N-Succinyl-L-2,6-diaminopimelate + H2O <=> Succinate + LL-2,6-Diaminopimelate in the cytosol. N-Succinyl-LL-2,6-diaminoheptanedioate amidohydrolase (EC 3.5.1.18), encoded by sgo:SGO_0459.